output_orthofinder_from_HS (PaulineGHG/aucomana): pyrimidine deoxyribonucleosides degradation
Organism: an organism or community that the file does not name
3 reactions and 3 genes.

reaction | equation | compartment | EC | gene rule | PMID
cytidine deaminase | H+ + 2'-deoxycytidine + H2O -> 2'-deoxyuridine + ammonium | cytosol | - | EC042_2375 | -
uridine phosphorylase | 2'-deoxyuridine + phosphate <-> uracil + 2-deoxy-α-D-ribose 1-phosphate | cytosol | - | EC042_4211 | -
thymidine phosphorylase | phosphate + thymidine <-> 2-deoxy-α-D-ribose 1-phosphate + thymine | cytosol | - | EC042_4879 | -